# Cardiolipin Biosynthesis CL(18:1(9Z)/18:1(9Z)/18:1(9Z)/20:5(5Z,8Z,11Z,14Z,17Z)) (SMP0084755, PW085773)

Organism: Caenorhabditis elegans
Category: Metabolic

## Description
Cardiolipin (CL) is an important component of the inner mitochondrial membrane where it constitutes about 20% of the total lipid composition. It is essential for the optimal function of numerous enzymes that are involved in mitochondrial energy metabolism (Wikipedia). Cardiolipin biosynthesis occurs mainly in the mitochondria, but there also exists an alternative synthesis route for CDP-diacylglycerol that takes place in the endoplasmic reticulum. This second route may supplement this pathway. All membrane-localized enzymes are coloured dark green in the image. First, dihydroxyacetone phosphate (or glycerone phosphate) from glycolysis is used by the cytosolic enzyme glycerol-3-phosphate dehydrogenase [NAD(+)] to synthesize sn-glycerol 3-phosphate. Second, the mitochondrial outer membrane enzyme glycerol-3-phosphate acyltransferase esterifies an acyl-group to the sn-1 position of sn-glycerol 3-phosphate to form 1-acyl-sn-glycerol 3-phosphate (lysophosphatidic acid or LPA). Third, the enzyme 1-acyl-sn-glycerol-3-phosphate acyltransferase converts LPA into phosphatidic acid (PA or 1,2-diacyl-sn-glycerol 3-phosphate) by esterifying an acyl-group to the sn-2 position of the glycerol backbone. PA is then transferred to the inner mitochondrial membrane to continue cardiolipin synthesis. Fourth, magnesium-dependent phosphatidate cytidylyltransferase catalyzes the conversion of PA into CDP-diacylglycerol. Fifth, CDP-diacylglycerol--glycerol-3-phosphate 3-phosphatidyltransferase synthesizes phosphatidylglycerophosphate (PGP). Sixth, phosphatidylglycerophosphatase and protein-tyrosine phosphatase dephosphorylates PGP to form phosphatidylglycerol (PG). Last, cardiolipin synthase catalyzes the synthesis of cardiolipin by transferring a phosphatidyl group from a second CDP-diacylglycerol to PG.

## Proteins
Probable glycerol-3-phosphate dehydrogenase 2 (gpdh-2, P34517); Probable cardiolipin synthase (CMP-forming) (crls-1, O01916); Uncharacterized protein (F13D11.3, Q19388); CDP-diacylglycerol--glycerol-3-phosphate 3-phosphatidyltransferase (pgs-1, Q9BL79); Phosphatidate cytidylyltransferase (cdgs-1, P53439); Putative 1-acyl-sn-glycerol-3-phosphate acyltransferase acl-1 (acl-1, Q93841); Probable glycerol-3-phosphate acyltransferase, mitochondrial (acl-6, Q22949)

## Metabolites
CDP-DG(18:1(9Z)/18:1(9Z)); CDP-DG(18:1(9Z)/20:5(5Z,8Z,11Z,14Z,17Z)); CL(18:1(9Z)/18:1(9Z)/18:1(9Z)/20:5(5Z,8Z,11Z,14Z,17Z)); Coenzyme A; Cytidine monophosphate; Cytidine triphosphate; Dihydroxyacetone phosphate; Glycerol 3-phosphate; Hydrogen Ion; LPA(18:1(9Z)/0:0); NAD; NADH; Oleoyl-CoA; PA(18:1(9Z)/18:1(9Z)); PG(18:1(9Z)/18:1(9Z)); PGP(18:1(9Z)/18:1(9Z)); Phosphate; Pyrophosphate; Water

## Steps
1. NADH + Dihydroxyacetone phosphate + Hydrogen Ion => NAD + Glycerol 3-phosphate; enzyme: Glycerol-3-phosphate dehydrogenase [NAD(+)], cytoplasmic (gpdh-2)
2. Oleoyl-CoA + Glycerol 3-phosphate => Coenzyme A + LPA(18:1(9Z)/0:0); enzyme: Probable glycerol-3-phosphate acyltransferase, mitochondrial (acl-6)
3. LPA(18:1(9Z)/0:0) + Oleoyl-CoA => Coenzyme A + PA(18:1(9Z)/18:1(9Z)); enzyme: Putative 1-acyl-sn-glycerol-3-phosphate acyltransferase acl-1 (acl-1)
4. Transport: PA(18:1(9Z)/18:1(9Z)) [Mitochondrial Outer Membrane] => PA(18:1(9Z)/18:1(9Z)) [Mitochondrial Inner Membrane]
5. Cytidine triphosphate + PA(18:1(9Z)/18:1(9Z)) => CDP-DG(18:1(9Z)/18:1(9Z)) + Pyrophosphate; enzyme: Phosphatidate cytidylyltransferase (cdgs-1); EC 2.7.7.41
6. CDP-DG(18:1(9Z)/18:1(9Z)) + Glycerol 3-phosphate => Cytidine monophosphate + PGP(18:1(9Z)/18:1(9Z)); enzyme: CDP-diacylglycerol--glycerol-3-phosphate 3-phosphatidyltransferase (pgs-1); EC 2.7.8.5
7. Water + PGP(18:1(9Z)/18:1(9Z)) => PG(18:1(9Z)/18:1(9Z)) + Phosphate; enzyme: Uncharacterized protein (F13D11.3)
8. PG(18:1(9Z)/18:1(9Z)) + CDP-DG(18:1(9Z)/20:5(5Z,8Z,11Z,14Z,17Z)) => Cytidine monophosphate + CL(18:1(9Z)/18:1(9Z)/18:1(9Z)/20:5(5Z,8Z,11Z,14Z,17Z)); enzyme: Probable cardiolipin synthase (CMP-forming) (crls-1)

## Linked pathways
Glycolysis via Dihydroxyacetone phosphate